Organism: Homo sapiens
Category: Metabolic

Description:
A triglyceride (TG, triacylglycerol, TAG, or triacylglyceride) is an ester derived from glycerol and three fatty acids. Triglycerides are the main constituents of body fat in humans and other animals, as well as vegetable fat. They are also present in the blood to enable the bidirectional transference of adipose fat and blood glucose from the liver, and are a major component of human skin oils. (Wikipedia) De novo biosynthesis of triglycerides is also known as the phosphatidic acid pathway, and it is mainly associated with the liver and adipose tissue. All membrane-localized enzymes are coloured dark green in the image. First, dihydroxyacetone phosphate (or glycerone phosphate) from glycolysis is used by the cytosolic enzyme glycerol-3-phosphate dehydrogenase [NAD(+)] to synthesize sn-glycerol 3-phosphate. Second, the mitochondrial outer membrane enzyme glycerol-3-phosphate acyltransferase esterifies an acyl-group to the sn-1 position of sn-glycerol 3-phosphate to form 1-acyl-sn-glycerol 3-phosphate (lysophosphatidic acid or LPA). The next three steps are localized to the endoplasmic reticulum membrane. The enzyme 1-acyl-sn-glycerol-3-phosphate acyltransferase converts LPA into phosphatidic acid (1,2-diacyl-sn-glycerol 3-phosphate) by esterifying an acyl-group to the sn-2 position of the glycerol backbone. Next, magnesium-dependent phosphatidate phosphatase catalyzes the conversion of phosphatidic acid into diacylglycerol. Last, the enzyme diacylglycerol O-acyltransferase synthesizes triacylglycerol from diacylglycerol and a fatty acyl-CoA.

Proteins:
Glycerol-3-phosphate acyltransferase 1, mitochondrial (GPAM, Q9HCL2); Glycerol-3-phosphate dehydrogenase [NAD(+)], cytoplasmic (GPD1, P21695); 1-acyl-sn-glycerol-3-phosphate acyltransferase alpha (AGPAT1, Q99943); Diacylglycerol O-acyltransferase 1 (DGAT1, O75907); Phosphatidate phosphatase LPIN1 (LPIN1, Q14693)

Metabolites:
Coenzyme A; DG(16:1(9Z)/20:3(8Z,11Z,14Z)/0:0); Dihomo-gamma-Linolenoyl-CoA; Dihydroxyacetone phosphate; Docosadienoyl-CoA; Glycerol 3-phosphate; Hydrogen Ion; LPA(16:1(9Z)/0:0); NAD; NADH; PA(16:1(9Z)/20:3(8Z,11Z,14Z)); Palmitoleyl-CoA; Phosphate; TG(16:1(9Z)/20:3(8Z,11Z,14Z)/22:2(13Z,16Z)); Water

Steps:
1. NADH + Dihydroxyacetone phosphate + Hydrogen Ion => NAD + Glycerol 3-phosphate; catalysed by Glycerol-3-phosphate dehydrogenase [NAD(+)], cytoplasmic (GPD1)
2. Palmitoleyl-CoA + Glycerol 3-phosphate => Coenzyme A + LPA(16:1(9Z)/0:0); catalysed by Glycerol-3-phosphate acyltransferase 1, mitochondrial (GPAM)
3. LPA(16:1(9Z)/0:0) + Dihomo-gamma-Linolenoyl-CoA => Coenzyme A + PA(16:1(9Z)/20:3(8Z,11Z,14Z)); catalysed by 1-acyl-sn-glycerol-3-phosphate acyltransferase alpha (AGPAT1)
4. Water + PA(16:1(9Z)/20:3(8Z,11Z,14Z)) => Phosphate + DG(16:1(9Z)/20:3(8Z,11Z,14Z)/0:0); catalysed by Phosphatidate phosphatase LPIN1 (LPIN1)
5. Docosadienoyl-CoA + DG(16:1(9Z)/20:3(8Z,11Z,14Z)/0:0) => Coenzyme A + TG(16:1(9Z)/20:3(8Z,11Z,14Z)/22:2(13Z,16Z)); catalysed by Diacylglycerol O-acyltransferase 1 (DGAT1)

Linked pathways:
Glycolysis via Dihydroxyacetone phosphate

References:
PMID 18238778, PMID 21873652, PMID 16214399, PMID 8944226, PMID 24549054, PMID 7772607, PMID 14702039, PMID 17974005

Pathway: De Novo Triacylglycerol Biosynthesis TG(16:1(9Z)/20:3(8Z,11Z,14Z)/22:2(13Z,16Z)) (SMP0032903, PW033803)